Biosynthesis of secondary metabolites - Luteimicrobium xylanilyticum (part 3 of 3)
KEGG pathway lxl01110
Organism: Luteimicrobium xylanilyticum (Prokaryotes > Bacteria > Actinomycetota > Luteimicrobium)
Projected from a reference pathway through KEGG orthologs, so not all of it need apply to this organism.

Further reactions:
sn-Glycerol 3-phosphate <=> Glycerone phosphate. sn-Glycerol 3-phosphate + NAD+ <=> Glycerone phosphate + NADH + H+ (R00842, EC 1.1.1.94). Catalysed by glycerol-3-phosphate dehydrogenase (NAD(P)+): gpsA (KDY119_02366).
sn-Glycerol 3-phosphate <=> Glycerone phosphate. sn-Glycerol 3-phosphate + NADP+ <=> Glycerone phosphate + NADPH + H+ (R00844, EC 1.1.1.94). Catalysed by glycerol-3-phosphate dehydrogenase (NAD(P)+): gpsA.
sn-Glycerol 3-phosphate <=> Glycerone phosphate. sn-Glycerol 3-phosphate + FAD <=> Glycerone phosphate + FADH2 (R00848, EC 1.1.5.3). Catalysed by glycerol-3-phosphate dehydrogenase: KDY119_02970.
D-Ribulose 5-phosphate <=> D-Xylulose 5-phosphate (R01529, EC 5.1.3.1). Catalysed by ribulose-phosphate 3-epimerase: KDY119_01837.
2-Polyprenyl-6-methoxy-1,4-benzoquinone <=> 2-Polyprenyl-3-methyl-6-methoxy-1,4-benzoquinone. 2-Polyprenyl-6-methoxy-1,4-benzoquinone + S-Adenosyl-L-methionine <=> 2-Polyprenyl-3-methyl-6-methoxy-1,4-benzoquinone + S-Adenosyl-L-homocysteine (R08774). Catalysed by demethylmenaquinone methyltransferase / 2-methoxy-6-polyprenyl-1,4-benzoquinol methylase: KDY119_00725.
D-Fructose 6-phosphate <=> D-Fructose 1,6-bisphosphate. ATP + D-Fructose 6-phosphate <=> ADP + D-Fructose 1,6-bisphosphate (R00756, EC 2.7.1.11). Catalysed by ATP-dependent phosphofructokinase / diphosphate-dependent phosphofructokinase: KDY119_01717.
D-Fructose 1,6-bisphosphate <=> Glycerone phosphate + D-Glyceraldehyde 3-phosphate (R01068, EC 4.1.2.13). Catalysed by fructose-bisphosphate aldolase, class II: fbaA (KDY119_02307), KDY119_03242.
D-Glyceraldehyde 3-phosphate <=> Glycerone phosphate (R01015, EC 5.3.1.1). Catalysed by triosephosphate isomerase (TIM): tpiA (KDY119_01739).
D-Glyceraldehyde 3-phosphate <=> 3-Phospho-D-glyceroyl phosphate. D-Glyceraldehyde 3-phosphate + Orthophosphate + NAD+ <=> 3-Phospho-D-glyceroyl phosphate + NADH + H+ (R01061, EC 1.2.1.12). Catalysed by glyceraldehyde 3-phosphate dehydrogenase (phosphorylating): gapA (KDY119_01737), KDY119_03042.
D-Glyceraldehyde 3-phosphate + D-Fructose 6-phosphate <=> D-Erythrose 4-phosphate + D-Xylulose 5-phosphate. D-Fructose 6-phosphate + D-Glyceraldehyde 3-phosphate <=> D-Erythrose 4-phosphate + D-Xylulose 5-phosphate (R01067, EC 2.2.1.1). Catalysed by transketolase: tktA (KDY119_01746).
D-Glyceraldehyde 3-phosphate + Sedoheptulose 7-phosphate <=> D-Xylulose 5-phosphate + D-Ribose 5-phosphate. Sedoheptulose 7-phosphate + D-Glyceraldehyde 3-phosphate <=> D-Ribose 5-phosphate + D-Xylulose 5-phosphate (R01641, EC 2.2.1.1). Catalysed by transketolase: tktA.
D-Ribose 5-phosphate <=> 5-Phospho-alpha-D-ribose 1-diphosphate. ATP + D-Ribose 5-phosphate <=> AMP + 5-Phospho-alpha-D-ribose 1-diphosphate (R01049, EC 2.7.6.1). Catalysed by ribose-phosphate pyrophosphokinase: prpS (KDY119_00113), KDY119_02819.
D-Ribose 5-phosphate <=> D-Ribulose 5-phosphate (R01056, EC 5.3.1.6). Catalysed by ribose 5-phosphate isomerase B: rpiB (KDY119_01294).
D-Glyceraldehyde 3-phosphate + Sedoheptulose 7-phosphate <=> D-Erythrose 4-phosphate + D-Fructose 6-phosphate. Sedoheptulose 7-phosphate + D-Glyceraldehyde 3-phosphate <=> D-Erythrose 4-phosphate + D-Fructose 6-phosphate (R08575, EC 2.2.1.2). Catalysed by transaldolase: talA (KDY119_01745).
D-Fructose 6-phosphate <=> D-Fructose 1,6-bisphosphate. Diphosphate + D-Fructose 6-phosphate <=> Orthophosphate + D-Fructose 1,6-bisphosphate (R00764, EC 2.7.1.90). Catalysed by diphosphate-dependent phosphofructokinase: KDY119_02083; ATP-dependent phosphofructokinase / diphosphate-dependent phosphofructokinase: KDY119_01717.
L-2-Aminoadipate <=> 2-Oxoadipate. L-2-Aminoadipate + 2-Oxoglutarate <=> 2-Oxoadipate + L-Glutamate (R01939, EC 2.6.1.39). Catalysed by 2-aminoadipate transaminase: lysN.
2-Oxoadipate <=> Glutaryl-CoA. 2-Oxoadipate + CoA + NAD+ <=> Glutaryl-CoA + CO2 + NADH + H+ (R01933, EC 1.2.1.-). Catalysed by dihydrolipoyl dehydrogenase: KDY119_02111, KDY119_02253.
Glutaryl-CoA <=> Crotonoyl-CoA. Glutaryl-CoA + Electron-transferring flavoprotein <=> Crotonoyl-CoA + Reduced electron-transferring flavoprotein + CO2 (R02488, EC 1.3.8.6). Catalysed by glutaryl-CoA dehydrogenase: gcdH (KDY119_03239).
Deacetylcephalosporin C <=> Cephalosporin C. Cephalosporin C + H2O <=> Deacetylcephalosporin C + Acetate (R03062, EC 3.1.1.41). Catalysed by cephalosporin-C deacetylase: KDY119_03259.
Indole <=> L-Tryptophan. L-Serine + Indole <=> L-Tryptophan + H2O (R00674, EC 4.2.1.20). Catalysed by tryptophan synthase alpha chain: trpA; tryptophan synthase beta chain: trpB.
L-Arginine <=> L-Citrulline. L-Arginine + H2O <=> L-Citrulline + Ammonia (R00552, EC 3.5.3.6). Catalysed by arginine deiminase: arcA (KDY119_02295).
Propanoyl-CoA <=> (S)-Methylmalonyl-CoA. ATP + Propanoyl-CoA + HCO3- <=> ADP + Orthophosphate + (S)-Methylmalonyl-CoA (R01859, EC 6.4.1.3). Catalysed by acetyl-CoA/propionyl-CoA/long-chain acyl-CoA carboxylase, biotin carboxylase, biotin carboxyl carrier protein: accC; propionyl-CoA/long-chain acyl-CoA carboxylase carboxyl transferase subunit: pccB (KDY119_01197).
Prephenate <=> 3-(4-Hydroxyphenyl)pyruvate. Prephenate + NAD+ <=> 3-(4-Hydroxyphenyl)pyruvate + CO2 + NADH + H+ (R01728, EC 1.3.1.12). Catalysed by prephenate dehydrogenase: KDY119_01105.
Isocitrate <=> Oxalosuccinate. Isocitrate + NADP+ <=> Oxalosuccinate + NADPH + H+ (R01899, EC 1.1.1.42). Catalysed by isocitrate dehydrogenase: idh1 (KDY119_00941).
Oxalosuccinate <=> 2-Oxoglutarate. Oxalosuccinate <=> 2-Oxoglutarate + CO2 (R00268, EC 1.1.1.42). Catalysed by isocitrate dehydrogenase: idh1.
(S)-Malate <=> Oxaloacetate. (S)-Malate + Quinone <=> Oxaloacetate + Hydroquinone (R00361, EC 1.1.5.4). Catalysed by malate dehydrogenase (quinone): KDY119_02244.
(S)-Malate <=> Fumarate. (S)-Malate <=> Fumarate + H2O (R01082, EC 4.2.1.2). Catalysed by fumarate hydratase, class II: fumC (KDY119_01067).
D-Glucose 1-phosphate <=> alpha-D-Glucose 6-phosphate (R00959, EC 5.4.2.2). Catalysed by phosphoglucomutase: KDY119_00211.
alpha-D-Glucose 6-phosphate <=> beta-D-Glucose 6-phosphate (R02739, EC 5.3.1.9). Catalysed by glucose-6-phosphate isomerase: KDY119_03436.
beta-D-Glucose 6-phosphate <=> D-Glucono-1,5-lactone 6-phosphate. beta-D-Glucose 6-phosphate + NADP+ <=> D-Glucono-1,5-lactone 6-phosphate + NADPH + H+ (R02736, EC 1.1.1.363, 1.1.1.49). Catalysed by glucose-6-phosphate 1-dehydrogenase: g6pD (KDY119_01744).
D-Glucono-1,5-lactone 6-phosphate <=> 6-Phospho-D-gluconate. D-Glucono-1,5-lactone 6-phosphate + H2O <=> 6-Phospho-D-gluconate (R02035, EC 3.1.1.31). Catalysed by 6-phosphogluconolactonase: KDY119_01742.
6-Phospho-D-gluconate <=> D-Ribulose 5-phosphate. 6-Phospho-D-gluconate + NADP+ <=> D-Ribulose 5-phosphate + CO2 + NADPH + H+ (R01528, EC 1.1.1.44). Catalysed by 6-phosphogluconate dehydrogenase: gntZ (KDY119_01946), KDY119_03779.
6-Phospho-D-gluconate <=> D-Ribulose 5-phosphate. 6-Phospho-D-gluconate + NAD+ <=> D-Ribulose 5-phosphate + CO2 + NADH + H+ (R10221, EC 1.1.1.343). Catalysed by 6-phosphogluconate dehydrogenase: gntZ, KDY119_03779.
beta-D-Glucose 6-phosphate <=> D-Glucono-1,5-lactone 6-phosphate. beta-D-Glucose 6-phosphate + NAD+ <=> D-Glucono-1,5-lactone 6-phosphate + NADH + H+ (R10907, EC 1.1.1.363). Catalysed by glucose-6-phosphate 1-dehydrogenase: g6pD.
alpha-D-Glucose 6-phosphate <=> beta-D-Fructose 6-phosphate (R02740, EC 5.3.1.9). Catalysed by glucose-6-phosphate isomerase: KDY119_03436.
alpha-D-Glucose 6-phosphate <=> D-Fructose 6-phosphate (R13199, EC 5.3.1.9). Catalysed by glucose-6-phosphate isomerase: KDY119_03436.
D-Glucose 1-phosphate <=> D-Glucose 6-phosphate (R08639, EC 5.4.2.2). Catalysed by phosphoglucomutase: KDY119_00211.
D-Glucose 6-phosphate <=> D-Glucose. ATP + D-Glucose <=> ADP + D-Glucose 6-phosphate (R00299, EC 2.7.1.2). Catalysed by glucokinase: KDY119_00989, KDY119_01239, KDY119_02086, KDY119_02309.
D-Gluconic acid <=> 6-Phospho-D-gluconate. ATP + D-Gluconic acid <=> ADP + 6-Phospho-D-gluconate (R01737, EC 2.7.1.12). Catalysed by gluconokinase: gntK (KDY119_01632).
D-Glucose 6-phosphate <=> D-Fructose 6-phosphate (R00771, EC 5.3.1.9). Catalysed by glucose-6-phosphate isomerase: KDY119_03436.
D-Glucose 6-phosphate <=> 1D-myo-Inositol 3-phosphate (R07324, EC 5.5.1.4). Catalysed by myo-inositol-1-phosphate synthase: ino1 (KDY119_00019).
Starch <=> D-Glucose 1-phosphate. Starch + Orthophosphate <=> Amylose + D-Glucose 1-phosphate (R02111, EC 2.4.1.1). Catalysed by glycogen phosphorylase: glgP (KDY119_01785); 4-alpha-glucanotransferase: malQ (KDY119_01289).
Starch <=> Maltose + Dextrin. Starch <=> Dextrin + Maltose (R02112, EC 3.2.1.1). Catalysed by maltose alpha-D-glucosyltransferase / alpha-amylase: treS (KDY119_02471).
Maltodextrin <=> Maltose. Maltodextrin + H2O <=> Maltose (R11262, EC 3.2.1.1). Catalysed by maltose alpha-D-glucosyltransferase / alpha-amylase: treS.
alpha,alpha-Trehalose <=> D-Glucose. alpha,alpha-Trehalose + H2O <=> 2 D-Glucose (R00010, EC 3.2.1.28). Catalysed by alpha,alpha-trehalase: otsB (KDY119_02720).
L-Homoserine <=> O-Succinyl-L-homoserine. Succinyl-CoA + L-Homoserine <=> CoA + O-Succinyl-L-homoserine (R01777, EC 2.3.1.46). Catalysed by homoserine O-acetyltransferase/O-succinyltransferase: metX (KDY119_00579).
O-Succinyl-L-homoserine <=> Succinate + L-Cystathionine. O-Succinyl-L-homoserine + L-Cysteine <=> L-Cystathionine + Succinate (R03260, EC 2.5.1.48). Catalysed by cystathionine gamma-synthase: metB (KDY119_02365), KDY119_02718.
Succinate <=> Succinyl-CoA. ATP + Succinate + CoA <=> ADP + Orthophosphate + Succinyl-CoA (R00405, EC 6.2.1.5). Catalysed by succinyl-CoA synthetase alpha subunit: mtkB (KDY119_00928); succinyl-CoA synthetase beta subunit: sucC (KDY119_00927).
Succinate <=> Fumarate. Quinone + Succinate <=> Hydroquinone + Fumarate (R02164, EC 1.3.5.1). Catalysed by succinate dehydrogenase flavoprotein subunit: sdhA (KDY119_01132); succinate dehydrogenase iron-sulfur subunit: sdhB (KDY119_01131); succinate dehydrogenase cytochrome b subunit: KDY119_01134; succinate dehydrogenase membrane anchor subunit: KDY119_01133.
L-Threonine <=> Glycine. L-Threonine <=> Glycine + Acetaldehyde (R00751, EC 4.1.2.48). Catalysed by threonine aldolase: ltaE (KDY119_00102).
L-Threonine <=> 2-Oxobutanoate. L-Threonine <=> 2-Oxobutanoate + Ammonia (R00996, EC 4.3.1.19). Catalysed by threonine dehydratase: ilvA.
Fe-coproporphyrin III <=> Coproporphyrin III. Fe-coproporphyrin III + 2 H+ <=> Coproporphyrin III + Fe2+ (R11329, EC 4.99.1.9). Catalysed by protoporphyrin/coproporphyrin ferrochelatase: KDY119_02679.
Aminofructose 6-phosphate <=> Iminoerythrose 4-phosphate. Aminofructose 6-phosphate + D-Ribose 5-phosphate <=> Iminoerythrose 4-phosphate + Sedoheptulose 7-phosphate (R06590, EC 2.2.1.1). Catalysed by transketolase: tktA.
AMP <=> ADP. ATP + AMP <=> 2 ADP (R00127, EC 2.7.4.3). Catalysed by adenylate kinase: KDY119_00837.
IMP <=> 1-(5'-Phosphoribosyl)-5-formamido-4-imidazolecarboxamide. IMP + H2O <=> 1-(5'-Phosphoribosyl)-5-formamido-4-imidazolecarboxamide (R01127, EC 3.5.4.10). Catalysed by phosphoribosylaminoimidazolecarboxamide formyltransferase / IMP cyclohydrolase: purH (KDY119_00936).
IMP <=> Xanthosine 5'-phosphate. IMP + NAD+ + H2O <=> Xanthosine 5'-phosphate + NADH + H+ (R01130, EC 1.1.1.205). Catalysed by IMP dehydrogenase: guaB (KDY119_00877), KDY119_00879.
Xanthosine 5'-phosphate <=> Xanthine. Xanthosine 5'-phosphate + Diphosphate <=> Xanthine + 5-Phospho-alpha-D-ribose 1-diphosphate (R02142, EC 2.4.2.8). Catalysed by hypoxanthine phosphoribosyltransferase: hprT (KDY119_00591).
Xanthosine 5'-phosphate <=> Xanthosine. Xanthosine 5'-phosphate + H2O <=> Xanthosine + Orthophosphate (R02719, EC 3.1.3.5). Catalysed by 5'-nucleotidase: KDY119_03137, KDY119_03141; 5'-nucleotidase: KDY119_03245.
Xanthosine <=> Xanthine. Xanthosine + Orthophosphate <=> Xanthine + alpha-D-Ribose 1-phosphate (R02297, EC 2.4.2.1). Catalysed by purine-nucleoside phosphorylase: punA (KDY119_01156).
Sulfate <=> Adenylyl sulfate. ATP + Sulfate <=> Diphosphate + Adenylyl sulfate (R00529, EC 2.7.7.4). Catalysed by sulfate adenylyltransferase subunit 1: cysN (KDY119_00915), KDY119_02595; sulfate adenylyltransferase subunit 2: cysD (KDY119_00916), KDY119_02596; sulfate adenylyltransferase: met3 (KDY119_02599).
(S)-Lactate <=> Pyruvate. (S)-Lactate + NAD+ <=> Pyruvate + NADH + H+ (R00703, EC 1.1.1.27). Catalysed by L-lactate dehydrogenase: KDY119_01479.
Ethanol <=> Acetaldehyde. Ethanol + NAD+ <=> Acetaldehyde + NADH + H+ (R00754, EC 1.1.1.1). Catalysed by alcohol dehydrogenase, propanol-preferring: adhP (KDY119_01523), KDY119_02976.
5-Phosphoribosylamine <=> 5-Phospho-alpha-D-ribose 1-diphosphate. 5-Phosphoribosylamine + Diphosphate + L-Glutamate <=> L-Glutamine + 5-Phospho-alpha-D-ribose 1-diphosphate + H2O (R01072, EC 2.4.2.14). Catalysed by amidophosphoribosyltransferase: purF (KDY119_03136).
L-Leucine <=> 4-Methyl-2-oxopentanoate. L-Leucine + 2-Oxoglutarate <=> 4-Methyl-2-oxopentanoate + L-Glutamate (R01090, EC 2.6.1.42). Catalysed by branched-chain amino acid aminotransferase: ilvE, KDY119_01927, KDY119_02403.
Butanoyl-CoA <=> Crotonoyl-CoA. Butanoyl-CoA + FAD <=> FADH2 + Crotonoyl-CoA (R01175, EC 1.3.3.6, 1.3.8.7). Catalysed by acyl-CoA oxidase: KDY119_03202; acyl-CoA dehydrogenase: KDY119_02801.
alpha-D-Glucose <=> beta-D-Glucose (R01602, EC 5.1.3.3). Catalysed by aldose 1-epimerase: galM (KDY119_02536).
beta-D-Glucose <=> beta-D-Glucose 6-phosphate. ATP + beta-D-Glucose <=> ADP + beta-D-Glucose 6-phosphate (R01600, EC 2.7.1.2). Catalysed by glucokinase: KDY119_00989, KDY119_01239, KDY119_02086, KDY119_02309.
beta-D-Glucose <=> beta-D-Glucose 6-phosphate. Polyphosphate + beta-D-Glucose <=> Polyphosphate + beta-D-Glucose 6-phosphate (R02187, EC 2.7.1.63). Catalysed by polyphosphate glucokinase: ppgK (KDY119_00847), KDY119_02126.
Apo-[acyl-carrier protein] <=> Acyl-carrier protein. CoA + Apo-[acyl-carrier protein] <=> Adenosine 3',5'-bisphosphate + Acyl-carrier protein (R01625, EC 2.7.8.7). Catalysed by holo-[acyl-carrier protein] synthase: acpS (KDY119_00860), KDY119_02803.
alpha-D-Glucose <=> alpha-D-Glucose 6-phosphate. ATP + alpha-D-Glucose <=> ADP + alpha-D-Glucose 6-phosphate (R01786, EC 2.7.1.2). Catalysed by glucokinase: KDY119_00989, KDY119_01239, KDY119_02086, KDY119_02309.
alpha-D-Glucose <=> alpha-D-Glucose 6-phosphate. Polyphosphate + alpha-D-Glucose <=> Polyphosphate + alpha-D-Glucose 6-phosphate (R02189, EC 2.7.1.63). Catalysed by polyphosphate glucokinase: ppgK, KDY119_02126.
N-Acetylornithine <=> N-Acetyl-L-glutamate 5-semialdehyde. N-Acetylornithine + 2-Oxoglutarate <=> N-Acetyl-L-glutamate 5-semialdehyde + L-Glutamate (R02283, EC 2.6.1.11). Catalysed by acetylornithine/N-succinyldiaminopimelate aminotransferase: argD (KDY119_01556).
Prunasin <=> Mandelonitrile. Prunasin + H2O <=> Mandelonitrile + D-Glucose (R02558, EC 3.2.1.21). Catalysed by beta-glucosidase: bglX, KDY119_00151, KDY119_00538, KDY119_00668, KDY119_00942, KDY119_01917, KDY119_02460, KDY119_02773, KDY119_02871, KDY119_02872; beta-glucosidase: bglB, KDY119_02466, KDY119_02666.
Prunasin <=> Amygdalin. Prunasin + D-Glucose <=> Amygdalin + H2O (R02985, EC 3.2.1.21). Catalysed by beta-glucosidase: bglX, KDY119_00151, KDY119_00538, KDY119_00668, KDY119_00942, KDY119_01917, KDY119_02460, KDY119_02773, KDY119_02871, KDY119_02872; beta-glucosidase: bglB, KDY119_02466, KDY119_02666.
(S)-2-Methylbutanoyl-CoA <=> 2-Methylbut-2-enoyl-CoA. (S)-2-Methylbutanoyl-CoA + Acceptor <=> 2-Methylbut-2-enoyl-CoA + Reduced acceptor (R03172, EC 1.3.8.5, 1.3.8.7). Catalysed by acyl-CoA dehydrogenase: KDY119_02801; short-chain 2-methylacyl-CoA dehydrogenase: KDY119_00180.
Links (S)-2-Methylbutanoyl-CoA and CoA. (S)-2-Methylbutanoyl-CoA + Enzyme N6-(dihydrolipoyl)lysine <=> CoA + [Dihydrolipoyllysine-residue (2-methylpropanoyl)transferase] S-(2-methylbutanoyl)dihydrolipoyllysine (R03174, EC 2.3.1.168). Catalysed by 2-oxoisovalerate dehydrogenase E2 component (dihydrolipoyl transacylase): dlaT (KDY119_00183), KDY119_03333.
5-Phosphoribosylamine <=> 5'-Phosphoribosylglycinamide. ATP + 5-Phosphoribosylamine + Glycine <=> ADP + Orthophosphate + 5'-Phosphoribosylglycinamide (R04144, EC 6.3.4.13). Catalysed by phosphoribosylamine---glycine ligase: garT (KDY119_03233).
5'-Phosphoribosylglycinamide <=> 5'-Phosphoribosyl-N-formylglycinamide. 10-Formyltetrahydrofolate + 5'-Phosphoribosylglycinamide <=> Tetrahydrofolate + 5'-Phosphoribosyl-N-formylglycinamide (R04325, EC 2.1.2.2). Catalysed by phosphoribosylglycinamide formyltransferase 1: purN (KDY119_00930).
5'-Phosphoribosyl-N-formylglycinamide <=> 2-(Formamido)-N1-(5'-phosphoribosyl)acetamidine. ATP + 5'-Phosphoribosyl-N-formylglycinamide + L-Glutamine + H2O <=> ADP + Orthophosphate + 2-(Formamido)-N1-(5'-phosphoribosyl)acetamidine + L-Glutamate (R04463, EC 6.3.5.3). Catalysed by phosphoribosylformylglycinamidine synthase subunit PurS: KDY119_03228; phosphoribosylformylglycinamidine synthase subunit PurQ / glutaminase: KDY119_03227; phosphoribosylformylglycinamidine synthase subunit PurL: purL (KDY119_03182).
2-(Formamido)-N1-(5'-phosphoribosyl)acetamidine <=> Aminoimidazole ribotide. ATP + 2-(Formamido)-N1-(5'-phosphoribosyl)acetamidine <=> ADP + Orthophosphate + Aminoimidazole ribotide (R04208, EC 6.3.3.1). Catalysed by phosphoribosylformylglycinamidine cyclo-ligase: purM (KDY119_03135).
Aminoimidazole ribotide <=> 5-Carboxyamino-1-(5-phospho-D-ribosyl)imidazole. ATP + Aminoimidazole ribotide + HCO3- <=> ADP + Orthophosphate + 5-Carboxyamino-1-(5-phospho-D-ribosyl)imidazole (R07404, EC 6.3.4.18). Catalysed by 5-(carboxyamino)imidazole ribonucleotide synthase: purK (KDY119_02651).
5-Carboxyamino-1-(5-phospho-D-ribosyl)imidazole <=> 1-(5-Phospho-D-ribosyl)-5-amino-4-imidazolecarboxylate (R07405, EC 5.4.99.18). Catalysed by 5-(carboxyamino)imidazole ribonucleotide mutase: purE (KDY119_02650).
1-(5-Phospho-D-ribosyl)-5-amino-4-imidazolecarboxylate <=> 1-(5'-Phosphoribosyl)-5-amino-4-(N-succinocarboxamide)-imidazole. ATP + 1-(5-Phospho-D-ribosyl)-5-amino-4-imidazolecarboxylate + L-Aspartate <=> ADP + Orthophosphate + 1-(5'-Phosphoribosyl)-5-amino-4-(N-succinocarboxamide)-imidazole (R04591, EC 6.3.2.6). Catalysed by phosphoribosylaminoimidazole-succinocarboxamide synthase: purC (KDY119_03230).
1-(5'-Phosphoribosyl)-5-amino-4-(N-succinocarboxamide)-imidazole <=> 1-(5'-Phosphoribosyl)-5-amino-4-imidazolecarboxamide. 1-(5'-Phosphoribosyl)-5-amino-4-(N-succinocarboxamide)-imidazole <=> Fumarate + 1-(5'-Phosphoribosyl)-5-amino-4-imidazolecarboxamide (R04559, EC 4.3.2.2). Catalysed by adenylosuccinate lyase: KDY119_03343.
1-(5'-Phosphoribosyl)-5-amino-4-imidazolecarboxamide <=> 1-(5'-Phosphoribosyl)-5-formamido-4-imidazolecarboxamide. 10-Formyltetrahydrofolate + 1-(5'-Phosphoribosyl)-5-amino-4-imidazolecarboxamide <=> Tetrahydrofolate + 1-(5'-Phosphoribosyl)-5-formamido-4-imidazolecarboxamide (R04560, EC 2.1.2.3). Catalysed by phosphoribosylaminoimidazolecarboxamide formyltransferase / IMP cyclohydrolase: purH.
2-Octaprenyl-6-methoxy-1,4-benzoquinone <=> 2-Octaprenyl-3-methyl-6-methoxy-1,4-benzoquinone. 2-Octaprenyl-6-methoxy-1,4-benzoquinone + S-Adenosyl-L-methionine <=> 2-Octaprenyl-3-methyl-6-methoxy-1,4-benzoquinone + S-Adenosyl-L-homocysteine (R04990). Catalysed by demethylmenaquinone methyltransferase / 2-methoxy-6-polyprenyl-1,4-benzoquinol methylase: KDY119_00725.
3-Hydroxyethylbacteriochlorophyllide a <=> Bacteriochlorophyllide a. 3-Hydroxyethylbacteriochlorophyllide a + NAD+ <=> Bacteriochlorophyllide a + NADH + H+ (R09055, EC 1.1.1.396). Catalysed by bacteriochlorophyllide a dehydrogenase: KDY119_00661.
dTDP-6-deoxy-beta-L-talose <=> dTDP-L-rhamnose (R10279, EC 5.1.3.25). Catalysed by dTDP-L-rhamnose 4-epimerase: KDY119_03619.
Very-long-chain acyl-CoA <=> Very-long-chain alpha-carboxyacyl-CoA. ATP + Very-long-chain acyl-CoA + HCO3- <=> ADP + Orthophosphate + Very-long-chain alpha-carboxyacyl-CoA (R13256, EC 6.4.1.-). Catalysed by acetyl-CoA/propionyl-CoA/long-chain acyl-CoA carboxylase, biotin carboxylase, biotin carboxyl carrier protein: accC; propionyl-CoA/long-chain acyl-CoA carboxylase carboxyl transferase subunit: pccB.
Bilirubin <=> Biliverdin. Bilirubin + Oxidised coenzyme F420-(gamma-Glu)n <=> Biliverdin + Reduced coenzyme F420-(gamma-Glu)n (R12481, EC 1.3.98.-). Catalysed by F420H(2)-dependent biliverdin reductase: KDY119_01518.
Links Very-long-chain acyl-[acyl-carrier protein] and Very-long-chain trans-2-enoyl-[acyl-carrier protein]. Very-long-chain acyl-[acyl-carrier protein] + NAD+ <=> Very-long-chain trans-2-enoyl-[acyl-carrier protein] + NADH + H+ (R13265, EC 1.3.1.118). Catalysed by meromycolic acid enoyl-[acyl-carrier protein] reductase: inhA.
UDP-glucose <=> D-Glucose 1-phosphate. UTP + D-Glucose 1-phosphate <=> Diphosphate + UDP-glucose (R00289, EC 2.7.7.9). Catalysed by UTP--glucose-1-phosphate uridylyltransferase: ugp2 (KDY119_01786).
UDP-glucose <=> Amylose. UDP-glucose + Amylose <=> UDP + Amylose (R00292, EC 2.4.1.11, 2.4.1.242). Catalysed by glycogenin: gyg1 (KDY119_03249).
D-Fructose <=> D-Fructose 6-phosphate. ATP + D-Fructose <=> ADP + D-Fructose 6-phosphate (R00760, EC 2.7.1.4). Catalysed by fructokinase: scrK (KDY119_01074).
Sucrose <=> D-Fructose. Sucrose + H2O <=> D-Fructose + D-Glucose (R00801, EC 3.2.1.20, 3.2.1.26). Catalysed by alpha-glucosidase: malZ (KDY119_01172), treC (KDY119_01173), KDY119_02178, KDY119_02183, KDY119_02683; beta-fructofuranosidase: sacA (KDY119_01165), KDY119_01174.
UDP-glucose <=> alpha,alpha'-Trehalose 6-phosphate. UDP-glucose + alpha-D-Glucose 6-phosphate <=> UDP + alpha,alpha'-Trehalose 6-phosphate (R02737, EC 2.4.1.15). Catalysed by trehalose 6-phosphate synthase/phosphatase: otsA (KDY119_02942).
alpha,alpha'-Trehalose 6-phosphate <=> alpha,alpha-Trehalose. alpha,alpha'-Trehalose 6-phosphate + H2O <=> alpha,alpha-Trehalose + Orthophosphate (R02778, EC 3.1.3.12). Catalysed by trehalose 6-phosphate synthase/phosphatase: otsA.
(S)-3-Methyl-2-oxopentanoic acid + Enzyme N6-(lipoyl)lysine <=> [Dihydrolipoyllysine-residue (2-methylpropanoyl)transferase] S-(2-methylbutanoyl)dihydrolipoyllysine + CO2 (R04225, EC 1.2.4.4). Catalysed by 2-oxoisovalerate dehydrogenase E1 component subunit alpha: pdhA (KDY119_00185), KDY119_03336; 2-oxoisovalerate dehydrogenase E1 component subunit beta: pdhB (KDY119_00184), KDY119_03335.
Prephytoene diphosphate <=> all-trans-Phytoene + Diphosphate (R07270, EC 2.5.1.32). Catalysed by 15-cis-phytoene synthase: KDY119_02696.
Enzyme N6-(dihydrolipoyl)lysine + NAD+ <=> Enzyme N6-(lipoyl)lysine + NADH + H+ (R07618, EC 1.8.1.4). Catalysed by dihydrolipoyl dehydrogenase: KDY119_02111, KDY119_02253.
Long-chain acyl-[acyl-carrier protein] + NAD+ <=> Long-chain trans-2-enoyl-[acyl-carrier protein] + NADH + H+ (R13261, EC 1.3.1.118). Catalysed by meromycolic acid enoyl-[acyl-carrier protein] reductase: inhA.

Other genes on the map:
ppdK (KDY119_00114): Pyruvate, phosphate dikinase [K01006; EC 2.7.9.1]

Modules complete in this genome:
Valine/isoleucine biosynthesis, pyruvate => valine / 2-oxobutanoate => isoleucine (M00019)
Cysteine biosynthesis, serine => cysteine (M00021)
C10-C20 isoprenoid biosynthesis, bacteria (M00364)
C10-C20 isoprenoid biosynthesis, archaea (M00365)
Histidine biosynthesis, PRPP => histidine (M00026)
Glyoxylate cycle (M00012)
Pantothenate biosynthesis, valine/L-aspartate => pantothenate (M00119)
Threonine biosynthesis, aspartate => homoserine => threonine (M00018)
C5 isoprenoid biosynthesis, non-mevalonate pathway (M00096)
Leucine biosynthesis, 2-oxoisovalerate => 2-oxoisocaproate (M00432)
Siroheme biosynthesis, glutamyl-tRNA => siroheme (M00846)
dTDP-L-Rha biosynthesis, Glc-1P => dTDP-L-Rha (M00793)
Ornithine-ammonia cycle (M00978)

Related pathways:
Glycolysis / Gluconeogenesis; Citrate cycle (TCA cycle); Pentose phosphate pathway; Ascorbate and aldarate metabolism; Ubiquinone and other terpenoid-quinone biosynthesis; Arginine biosynthesis; Purine metabolism; Alanine, aspartate and glutamate metabolism; Glycine, serine and threonine metabolism; Monobactam biosynthesis; Cysteine and methionine metabolism; Valine, leucine and isoleucine degradation; Valine, leucine and isoleucine biosynthesis; Lysine biosynthesis; Carbapenem biosynthesis; Histidine metabolism; Tryptophan metabolism; Phenylalanine, tyrosine and tryptophan biosynthesis; Novobiocin biosynthesis; Cyanoamino acid metabolism; Starch and sucrose metabolism; Streptomycin biosynthesis; Polyketide sugar unit biosynthesis; Acarbose and validamycin biosynthesis; Glycerophospholipid metabolism; alpha-Linolenic acid metabolism; Glyoxylate and dicarboxylate metabolism; Butanoate metabolism; Riboflavin metabolism; Pantothenate and CoA biosynthesis; Porphyrin metabolism; Terpenoid backbone biosynthesis; Carotenoid biosynthesis; Biosynthesis of various plant secondary metabolites
